One subsystem of SRR9220673.asm1 (Gibbons-Lab/2021_microbiome_course_data), a genome-scale metabolic model of an organism or community that the file does not name: 4 reactions and 2 genes.
The model file names no subsystems; reactions are grouped by the subsystem or pathway that their identifiers have in BiGG, VMH, KEGG or MetaCyc, so a group may be only a fragment of its pathway.

reaction | equation | compartment | EC | gene rule | PMID
Alpha-glucuronidase, de-branching xylan | H2O + Xylan (4 backbone units, 1 glcur side chain) <-> D-Glucuronate + Xylotetraose | cytosol | - | - | -
Exo-xylosidase | 3 H2O + Xylotetraose <-> 4 D-Xylose | cytosol | - | k141_270_25 or k141_99_6 | -
Exo-xylosidase | 2 H2O + Xylotriose <-> 3 D-Xylose | cytosol | - | k141_270_25 or k141_99_6 | -
Exo-xylosidase | H2O + Xylobiose <-> 2 D-Xylose | cytosol | - | k141_270_25 or k141_99_6 | -

Subsystem: Xylan Metabolism